KBase model GCF_000091305.1: Alternate Carbon Metabolism
Organism: Streptomyces scabiei 87.22
3 reactions and 18 genes.
The model file names no subsystems; reactions are grouped by the subsystem or pathway that their identifiers have in BiGG, VMH, KEGG or MetaCyc, so a group may be only a fragment of its pathway.

1. Lactose galactohydrolase (rxn00816_c0), EC 3.2.1.108, 3.2.1.23
   H2O + LACT <=> D-Glucose + Galactose  (cytosol)
   Genes: SCAB_RS09670 and SCAB_RS37110 and SCAB_RS03440 and SCAB_RS07345 and SCAB_RS37105 and SCAB_RS21015 and SCAB_RS27550 and SCAB_RS01715 and SCAB_RS41815 and SCAB_RS39930 and SCAB_RS09675 and SCAB_RS09210 and SCAB_RS12090 and SCAB_RS36970 and SCAB_RS10755

2. Amylomaltase (maltohexaose) (rxn08129_c0), EC 2.4.1.25
   Maltose + Maltohexaose <=> D-Glucose + Maltoheptaose  (cytosol)
   Genes: SCAB_RS28430

3. Arbutin 6-phosphate glucohydrolase (rxn08025_c0), EC 3.2.1.86
   H2O + Arbutin-6P <=> D-glucose-6-phosphate + Quinol  (cytosol)
   Genes: SCAB_RS28370 and SCAB_RS07310

Genes: SCAB_RS09670, SCAB_RS37110, SCAB_RS03440, SCAB_RS07345, SCAB_RS37105, SCAB_RS21015, SCAB_RS27550, SCAB_RS01715, SCAB_RS41815, SCAB_RS39930, SCAB_RS09675, SCAB_RS09210, SCAB_RS12090, SCAB_RS36970, SCAB_RS10755, SCAB_RS28370, SCAB_RS07310, SCAB_RS28430